# Cardiolipin Biosynthesis CL(a-13:0/a-15:0/i-13:0/i-18:0)[rac] (SMP0412351)

Organism: Mus musculus
Category: Metabolite Pathway / Metabolic

## Summary
Cardiolipin (CL) is an important component of the inner mitochondrial membrane where it constitutes about 20% of the total lipid composition. It is essential for the optimal function of numerous enzymes that are involved in mitochondrial energy metabolism (Wikipedia). Cardiolipin biosynthesis occurs mainly in the mitochondria, but there also exists an alternative synthesis route for CDP-diacylglycerol that takes place in the endoplasmic reticulum. This second route may supplement this pathway. All membrane-localized enzymes are coloured dark green in the image. First, dihydroxyacetone phosphate (or glycerone phosphate) from glycolysis is used by the cytosolic enzyme glycerol-3-phosphate dehydrogenase [NAD(+)] to synthesize sn-glycerol 3-phosphate. Second, the mitochondrial outer membrane enzyme glycerol-3-phosphate acyltransferase esterifies an acyl-group to the sn-1 position of sn-glycerol 3-phosphate to form 1-acyl-sn-glycerol 3-phosphate (lysophosphatidic acid or LPA). Third, the enzyme 1-acyl-sn-glycerol-3-phosphate acyltransferase converts LPA into phosphatidic acid (PA or 1,2-diacyl-sn-glycerol 3-phosphate) by esterifying an acyl-group to the sn-2 position of the glycerol backbone. PA is then transferred to the inner mitochondrial membrane to continue cardiolipin synthesis. Fourth, magnesium-dependent phosphatidate cytidylyltransferase catalyzes the conversion of PA into CDP-diacylglycerol. Fifth, CDP-diacylglycerol--glycerol-3-phosphate 3-phosphatidyltransferase synthesizes phosphatidylglycerophosphate (PGP). Sixth, phosphatidylglycerophosphatase and protein-tyrosine phosphatase dephosphorylates PGP to form phosphatidylglycerol (PG). Last, cardiolipin synthase catalyzes the synthesis of cardiolipin by transferring a phosphatidyl group from a second CDP-diacylglycerol to PG. It requires a divalent metal cation cofactor.

## Reactions among these elements
1. Dihydroxyacetone phosphate + NADH => Glycerol 3-phosphate + NAD; catalyst: Glycerol-3-phosphate dehydrogenase [NAD(+)], cytoplasmic (Gpd1)
2. Anteisotridecanoyl-CoA + Glycerol 3-phosphate => Coenzyme A + LysoPA(a-13:0/0:0); catalyst: Glycerol-3-phosphate acyltransferase
3. LysoPA(a-13:0/0:0) + Anteisopentadecanoyl-CoA => PA(a-13:0/a-15:0) + Coenzyme A; catalyst: 1-Acyl-sn-glycerol-3-phosphate acyltransferase epsilon
4. Cytidine triphosphate + PA(a-13:0/a-15:0) => Pyrophosphate + CDP-DG(a-13:0/a-15:0); catalyst: Phosphatidate cytidylyltransferase 2
5. CDP-DG(a-13:0/a-15:0) + Glycerol 3-phosphate => PGP(a-13:0/a-15:0) + Cytidine monophosphate; catalyst: CDP-diacylglycerol--glycerol-3-phosphate 3-phosphatidyltransferase, mitochondrial

## Proteins
Glycerol-3-phosphate dehydrogenase [NAD(+)], cytoplasmic (Gpd1, P13707); Glycerol-3-phosphate dehydrogenase [NAD(+)], cytoplasmic (Gpd1, Q5DTS5); 1-Acyl-sn-glycerol-3-phosphate acyltransferase epsilon (Agpat5, Q9D1E8); 1-acyl-sn-glycerol-3-phosphate acyltransferase epsilon (Agpat5, Q8CGN6); Phosphatidate cytidylyltransferase 2 (Cds2, Q99L43); Phosphatidate cytidylyltransferase 2 (Cds2, Q6NSU1); CDP-diacylglycerol--glycerol-3-phosphate 3-phosphatidyltransferase, mitochondrial (Pgs1, Q8BHF7); CDP-diacylglycerol--glycerol-3-phosphate 3-phosphatidyltransferase, mitochondrial (Pgs1, Q8R4R7); Phosphatidylglycerophosphatase and protein-tyrosine phosphatase 1 (Ptpmt1, Q66GT5); Phosphatidylglycerophosphatase and protein-tyrosine phosphatase 1 (Ptpmt1, Q9D622); Glycerol-3-phosphate acyltransferase; Cardiolipin synthase

## Genes in the diagram
Gpam, Crls1

## Metabolites
Anteisopentadecanoyl-CoA; Anteisotridecanoyl-CoA; CDP-DG(a-13:0/a-15:0); CDP-DG(i-13:0/i-18:0); Coenzyme A; Cytidine monophosphate; Cytidine triphosphate; Dihydroxyacetone phosphate; Glycerol 3-phosphate; Hydrogen Ion; LysoPA(a-13:0/0:0); NAD; NADH; PA(a-13:0/a-15:0); PG(16:0/16:0); PGP(a-13:0/a-15:0); Phosphate; Pyrophosphate; Water

## References
PMID 3027100, PMID 3755721, PMID 3015943, PMID 1721057, PMID 16682971, PMID 16141072